Pathway: Carbon metabolism - Thiomicrorhabdus lithotrophica
KEGG pathway tlh01200
Organism: Thiomicrorhabdus lithotrophica (Prokaryotes > Bacteria > other Gammaproteobacteria > Thiomicrorhabdus)
Genes are placed on KEGG's reference pathway by orthology. The organism may not use every step.
Class: Pathway map

Carbon metabolism is the most basic aspect of life. This map presents an overall view of central carbon metabolism, where the number of carbons is shown for each compound denoted by a circle, excluding a cofactor (CoA, CoM, THF, or THMPT) that is replaced by an asterisk. The map contains carbon utilization pathways of glycolysis (map00010), pentose phosphate pathway (map00030), and citrate cycle (map00020), and six known carbon fixation pathways (map00710 and map00720) as well as some pathways of methane metabolism (map00680). The six carbon fixation pathways are: (1) reductive pentose phosphate cycle (Calvin cycle) in plants and cyanobacteria that perform oxygenic photosynthesis, (2) reductive citrate cycle in photosynthetic green sulfur bacteria and some chemolithoautotrophs, (3) 3-hydroxypropionate bi-cycle in photosynthetic green nonsulfur bacteria, two variants of 4-hydroxybutyrate pathways in Crenarchaeota called (4) hydroxypropionate-hydroxybutyrate cycle and (5) dicarboxylate-hydroxybutyrate cycle, and (6) reductive acetyl-CoA pathway in methanogenic bacteria.

Glycolysis (Embden-Meyerhof pathway), glucose => pyruvate (module M00001, complete in this genome):
(1) alpha-D-Glucose => alpha-D-Glucose 6-phosphate. ATP + alpha-D-Glucose <=> ADP + alpha-D-Glucose 6-phosphate (R01786, EC 2.7.1.2). Catalysed by glucokinase: NR989_02400.
(2) alpha-D-Glucose 6-phosphate <=> D-Fructose 6-phosphate (R13199, EC 5.3.1.9). Catalysed by glucose-6-phosphate isomerase: pgi (NR989_02640).
(3) D-Fructose 6-phosphate => D-Fructose 1,6-bisphosphate. ATP + D-Fructose 6-phosphate <=> ADP + D-Fructose 1,6-bisphosphate (R00756, EC 2.7.1.11). Catalysed by ATP-dependent phosphofructokinase / diphosphate-dependent phosphofructokinase: NR989_07345.
(4) D-Fructose 1,6-bisphosphate <=> Glycerone phosphate + D-Glyceraldehyde 3-phosphate (R01068, EC 4.1.2.13). Catalysed by fructose-bisphosphate aldolase, class II: fba (NR989_01490).
(5) Glycerone phosphate <=> D-Glyceraldehyde 3-phosphate. D-Glyceraldehyde 3-phosphate <=> Glycerone phosphate (R01015, EC 5.3.1.1). Catalysed by triosephosphate isomerase (TIM): tpiA (NR989_07725).
(6) D-Glyceraldehyde 3-phosphate <=> 3-Phospho-D-glyceroyl phosphate. D-Glyceraldehyde 3-phosphate + Orthophosphate + NAD+ <=> 3-Phospho-D-glyceroyl phosphate + NADH + H+ (R01061, EC 1.2.1.12). Catalysed by glyceraldehyde 3-phosphate dehydrogenase (phosphorylating): gap (NR989_01475).
(7) 3-Phospho-D-glyceroyl phosphate <=> 3-Phospho-D-glycerate. ATP + 3-Phospho-D-glycerate <=> ADP + 3-Phospho-D-glyceroyl phosphate (R01512, EC 2.7.2.3). Catalysed by phosphoglycerate kinase: NR989_01480.
(8) 3-Phospho-D-glycerate <=> 2-Phospho-D-glycerate. 2-Phospho-D-glycerate <=> 3-Phospho-D-glycerate (R01518, EC 5.4.2.12). Catalysed by 2,3-bisphosphoglycerate-independent phosphoglycerate mutase: gpmI (NR989_10500).
(9) 2-Phospho-D-glycerate <=> Phosphoenolpyruvate. 2-Phospho-D-glycerate <=> Phosphoenolpyruvate + H2O (R00658, EC 4.2.1.11). Catalysed by enolase 1/2/3: eno (NR989_05915).
(10) Phosphoenolpyruvate => Pyruvate. ATP + Pyruvate <=> ADP + Phosphoenolpyruvate (R00200, EC 2.7.1.40). Catalysed by pyruvate kinase: pyk (NR989_01485).

Pentose phosphate pathway, oxidative phase, glucose-6P => ribulose-5P (module M00006, complete in this genome):
(1) beta-D-Glucose 6-phosphate => D-Glucono-1,5-lactone 6-phosphate. beta-D-Glucose 6-phosphate + NADP+ <=> D-Glucono-1,5-lactone 6-phosphate + NADPH + H+ (R02736, EC 1.1.1.363, 1.1.1.49). Catalysed by glucose-6-phosphate 1-dehydrogenase: zwf (NR989_11155). Alternatively: beta-D-Glucose 6-phosphate + NAD+ <=> D-Glucono-1,5-lactone 6-phosphate + NADH + H+ (R10907, EC 1.1.1.363). Catalysed by glucose-6-phosphate 1-dehydrogenase: zwf.
(2) D-Glucono-1,5-lactone 6-phosphate => 6-Phospho-D-gluconate. D-Glucono-1,5-lactone 6-phosphate + H2O <=> 6-Phospho-D-gluconate (R02035, EC 3.1.1.31). Catalysed by 6-phosphogluconolactonase: pgl (NR989_11150).
(3) 6-Phospho-D-gluconate => D-Ribulose 5-phosphate. 6-Phospho-D-gluconate + NADP+ <=> D-Ribulose 5-phosphate + CO2 + NADPH + H+ (R01528, EC 1.1.1.44). Catalysed by 6-phosphogluconate dehydrogenase: gnd (NR989_11160). Alternatively: 6-Phospho-D-gluconate + NAD+ <=> D-Ribulose 5-phosphate + CO2 + NADH + H+ (R10221, EC 1.1.1.343). Catalysed by 6-phosphogluconate dehydrogenase: gnd.

Glycine cleavage system (module M00621, complete in this genome):
(1) Glycine + Lipoylprotein <=> [Protein]-S8-aminomethyldihydrolipoyllysine + CO2 (R03425, EC 1.4.4.2). Catalysed by glycine cleavage system P protein (glycine dehydrogenase): gcvP (NR989_03955).
(2) [Protein]-S8-aminomethyldihydrolipoyllysine + Tetrahydrofolate <=> Dihydrolipoylprotein + 5,10-Methylenetetrahydrofolate + Ammonia (R04125, EC 2.1.2.10). Catalysed by glycine cleavage system T protein (aminomethyltransferase): gcvT (NR989_03945).
(3) Dihydrolipoylprotein => Lipoylprotein. Dihydrolipoylprotein + NAD+ <=> Lipoylprotein + NADH + H+ (R03815, EC 1.8.1.4). Catalysed by dihydrolipoyl dehydrogenase: NR989_03485, lpdA (NR989_06545).
(4) From the substrate of step 2: Glycine + Tetrahydrofolate => Ammonia + 5,10-Methylenetetrahydrofolate. Glycine + Tetrahydrofolate + NAD+ <=> 5,10-Methylenetetrahydrofolate + Ammonia + CO2 + NADH + H+ (R01221, EC 1.4.1.27). Catalysed by glycine cleavage system P protein (glycine dehydrogenase): gcvP; dihydrolipoyl dehydrogenase: NR989_03485, lpdA; glycine cleavage system T protein (aminomethyltransferase): gcvT; glycine cleavage system H protein: gcvH (NR989_03950), gcvH (NR989_10050).

Citrate cycle, first carbon oxidation, oxaloacetate => 2-oxoglutarate (module M00010, complete in this genome):
(1) Oxaloacetate + Acetyl-CoA <=> Citrate. Citrate + CoA <=> Acetyl-CoA + H2O + Oxaloacetate (R00351, EC 2.3.3.5). Catalysed by 2-methylcitrate synthase: NR989_02125.
(2) Citrate => Isocitrate. Citrate <=> cis-Aconitate + H2O (R01325, EC 4.2.1.3). Catalysed by aconitate hydratase 2 / 2-methylisocitrate dehydratase: NR989_05235. Then: Isocitrate <=> cis-Aconitate + H2O (R01900, EC 4.2.1.3). Catalysed by aconitate hydratase 2 / 2-methylisocitrate dehydratase: NR989_05235. Alternatively: Citrate <=> Isocitrate (R01324, EC 4.2.1.3). Catalysed by aconitate hydratase 2 / 2-methylisocitrate dehydratase: NR989_05235.
(3) Isocitrate => 2-Oxoglutarate. Isocitrate + NADP+ <=> Oxalosuccinate + NADPH + H+ (R01899, EC 1.1.1.42). Catalysed by isocitrate dehydrogenase: NR989_04925. Then: Oxalosuccinate <=> 2-Oxoglutarate + CO2 (R00268, EC 1.1.1.42). Catalysed by isocitrate dehydrogenase: NR989_04925. Alternatively: Isocitrate + NADP+ <=> 2-Oxoglutarate + CO2 + NADPH + H+ (R00267, EC 1.1.1.42). Catalysed by isocitrate dehydrogenase: NR989_04925.

Reductive pentose phosphate cycle (Calvin cycle) (module M00165, partly present):
(1) CO2 + D-Ribulose 1,5-bisphosphate => 3-Phospho-D-glycerate. D-Ribulose 1,5-bisphosphate + CO2 + H2O <=> 2 3-Phospho-D-glycerate (R00024, EC 4.1.1.39). Catalysed by ribulose-bisphosphate carboxylase large chain: NR989_01495; ribulose-bisphosphate carboxylase small chain: NR989_01505.
(2) 3-Phospho-D-glycerate <=> 3-Phospho-D-glyceroyl phosphate. Reaction R01512 (NR989_01480), as in step 7 of module M00001.
(3) 3-Phospho-D-glyceroyl phosphate <=> D-Glyceraldehyde 3-phosphate. Reaction R01061 (gap), as in step 6 of module M00001.
(4) D-Glyceraldehyde 3-phosphate <=> Glycerone phosphate. Reaction R01015 (tpiA), as in step 5 of module M00001.
(5) D-Glyceraldehyde 3-phosphate + Glycerone phosphate <=> D-Fructose 1,6-bisphosphate. Reaction R01068 (fba), as in step 4 of module M00001.
(6) D-Fructose 1,6-bisphosphate => D-Fructose 6-phosphate. D-Fructose 1,6-bisphosphate + H2O <=> D-Fructose 6-phosphate + Orthophosphate (R00762, EC 3.1.3.11). Catalysed by fructose-1,6-bisphosphatase I: NR989_03470.
(7) D-Fructose 6-phosphate + D-Glyceraldehyde 3-phosphate <=> D-Erythrose 4-phosphate + D-Xylulose 5-phosphate (R01067, EC 2.2.1.1). Catalysed by transketolase: tkt (NR989_01470).
(8) D-Erythrose 4-phosphate + Glycerone phosphate => Sedoheptulose 1,7-bisphosphate. Sedoheptulose 1,7-bisphosphate <=> Glycerone phosphate + D-Erythrose 4-phosphate (R01829, EC 4.1.2.13). Catalysed by fructose-bisphosphate aldolase, class II: fba.
(9) From the product of step 7: D-Erythrose 4-phosphate + D-Fructose 6-phosphate <=> Sedoheptulose 7-phosphate + D-Glyceraldehyde 3-phosphate. Reaction R08575. No gene is listed for this step.
(10) From the product of step 8: Sedoheptulose 1,7-bisphosphate => Sedoheptulose 7-phosphate. Reaction R01845. No gene is listed for this step.
(11) Sedoheptulose 7-phosphate + D-Glyceraldehyde 3-phosphate <=> D-Ribose 5-phosphate + D-Xylulose 5-phosphate (R01641, EC 2.2.1.1). Catalysed by transketolase: tkt.
(12) D-Ribose 5-phosphate <=> D-Ribulose 5-phosphate (R01056, EC 5.3.1.6). Catalysed by ribose 5-phosphate isomerase A: rpiA (NR989_07295).
(13) From the product of step 11: D-Xylulose 5-phosphate <=> D-Ribulose 5-phosphate. D-Ribulose 5-phosphate <=> D-Xylulose 5-phosphate (R01529, EC 5.1.3.1). Catalysed by ribulose-phosphate 3-epimerase: rpe (NR989_01630).
(14) D-Ribulose 5-phosphate => D-Ribulose 1,5-bisphosphate. ATP + D-Ribulose 5-phosphate <=> ADP + D-Ribulose 1,5-bisphosphate (R01523, EC 2.7.1.19). Catalysed by phosphoribulokinase: NR989_00035.

Citrate cycle (TCA cycle, Krebs cycle) (module M00009, partly present):
(1) Acetyl-CoA + Oxaloacetate <=> Citrate. Reaction R00351 (NR989_02125), as in step 1 of module M00010.
(2) Citrate => Isocitrate. Reaction R01325 (NR989_05235), as in step 2 of module M00010. Then: Reaction R01900 (NR989_05235), as in step 2 of module M00010. Alternatively: Reaction R01324 (NR989_05235), as in step 2 of module M00010.
(3) Isocitrate => 2-Oxoglutarate. Reaction R01899 (NR989_04925), as in step 3 of module M00010. Then: Reaction R00268 (NR989_04925), as in step 3 of module M00010. Alternatively: Reaction R00267 (NR989_04925), as in step 3 of module M00010.
(4) 2-Oxoglutarate + Enzyme N6-(lipoyl)lysine => [Dihydrolipoyllysine-residue succinyltransferase] S-succinyldihydrolipoyllysine. Reaction R00621 then R03316 or R01700. No gene is listed for this step.
(5) [Dihydrolipoyllysine-residue succinyltransferase] S-succinyldihydrolipoyllysine => Succinyl-CoA + Enzyme N6-(dihydrolipoyl)lysine. Reaction R02570. No gene is listed for this step.
(6) Enzyme N6-(dihydrolipoyl)lysine => Enzyme N6-(lipoyl)lysine. Enzyme N6-(dihydrolipoyl)lysine + NAD+ <=> Enzyme N6-(lipoyl)lysine + NADH + H+ (R07618, EC 1.8.1.4). Catalysed by dihydrolipoyl dehydrogenase: NR989_03485, lpdA.
(7) Succinyl-CoA <=> Succinate. ATP + Succinate + CoA <=> ADP + Orthophosphate + Succinyl-CoA (R00405, EC 6.2.1.5). Catalysed by succinyl-CoA synthetase alpha subunit: sucD (NR989_06635); succinyl-CoA synthetase beta subunit: sucC (NR989_06640).
(8) Succinate <=> Fumarate. Quinone + Succinate <=> Hydroquinone + Fumarate (R02164, EC 1.3.5.1). Catalysed by succinate dehydrogenase flavoprotein subunit: sdhA (NR989_05045); succinate dehydrogenase iron-sulfur subunit: NR989_05040; succinate dehydrogenase cytochrome b subunit: sdhC (NR989_05055); succinate dehydrogenase membrane anchor subunit: sdhD (NR989_05050).
(9) Fumarate <=> (S)-Malate. (S)-Malate <=> Fumarate + H2O (R01082, EC 4.2.1.2). Catalysed by fumarate hydratase, class II: NR989_04435.
(10) (S)-Malate => Oxaloacetate. (S)-Malate + Quinone <=> Oxaloacetate + Hydroquinone (R00361, EC 1.1.5.4). Catalysed by malate dehydrogenase (quinone): NR989_10105.

Photorespiration (module M00532, partly present):
(1) D-Ribulose 1,5-bisphosphate => 2-Phosphoglycolate + 3-Phospho-D-glycerate. D-Ribulose 1,5-bisphosphate + Oxygen <=> 3-Phospho-D-glycerate + 2-Phosphoglycolate (R03140, EC 4.1.1.39). Catalysed by ribulose-bisphosphate carboxylase large chain: NR989_01495; ribulose-bisphosphate carboxylase small chain: NR989_01505.
(2) 2-Phosphoglycolate => Glycolate. Reaction R01334. No gene is listed for this step.
(3) Glycolate + Oxygen => Glyoxylate + Hydrogen peroxide. Reaction R00475. No gene is listed for this step.
(4) Hydrogen peroxide => Oxygen. Reaction R00009. No gene is listed for this step.
(5) From the product of step 3: Glyoxylate + L-Glutamate => 2-Oxoglutarate + Glycine. Glycine + 2-Oxoglutarate <=> Glyoxylate + L-Glutamate (R00372, EC 2.6.1.44). Catalysed by alanine-glyoxylate transaminase / serine-glyoxylate transaminase / serine-pyruvate transaminase: NR989_00415.
* Alternative to step 5: Glyoxylate => Glycine. L-Alanine + Glyoxylate <=> Pyruvate + Glycine (R00369, EC 2.6.1.44). Catalysed by alanine-glyoxylate transaminase / serine-glyoxylate transaminase / serine-pyruvate transaminase: NR989_00415.
(6) Glycine => L-Serine. 5,10-Methylenetetrahydrofolate + Glycine + H2O <=> Tetrahydrofolate + L-Serine (R00945, EC 2.1.2.1). Catalysed by glycine hydroxymethyltransferase: NR989_06980.
(7) L-Serine + Glyoxylate <=> Hydroxypyruvate + Glycine (R00588, EC 2.6.1.45). Catalysed by alanine-glyoxylate transaminase / serine-glyoxylate transaminase / serine-pyruvate transaminase: NR989_00415.
(8) Hydroxypyruvate => D-Glycerate. Reaction R01388 or R01392. No gene is listed for this step.
(9) D-Glycerate => 3-Phospho-D-glycerate. Reaction R01514. No gene is listed for this step.
(10) From the product of step 7: Glycine => Ammonia. Reaction R01221 (gcvP, NR989_03485, lpdA, gcvT, gcvH), as in step 4 of module M00621.

Serine biosynthesis, glycerate-3P => serine (module M00020, partly present):
(1) 3-Phospho-D-glycerate => 3-Phosphonooxypyruvate. Reaction R01513. No gene is listed for this step.
(2) 3-Phosphonooxypyruvate => O-Phospho-L-serine. O-Phospho-L-serine + 2-Oxoglutarate <=> 3-Phosphonooxypyruvate + L-Glutamate (R04173, EC 2.6.1.52). Catalysed by phosphoserine aminotransferase: serC (NR989_05545).
(3) O-Phospho-L-serine => L-Serine. O-Phospho-L-serine + H2O <=> L-Serine + Orthophosphate (R00582, EC 3.1.3.3). Catalysed by phosphoserine phosphatase: serB (NR989_03230).

C4-dicarboxylic acid cycle, NADP - malic enzyme type (module M00172, partly present):
(1) Phosphoenolpyruvate => Oxaloacetate. Orthophosphate + Oxaloacetate <=> H2O + Phosphoenolpyruvate + CO2 (R00345, EC 4.1.1.31). Catalysed by phosphoenolpyruvate carboxylase: ppc (NR989_03460).
(2) Oxaloacetate <=> (S)-Malate. Reaction R00343. No gene is listed for this step.
(3) (S)-Malate <=> Pyruvate + CO2. (S)-Malate + NADP+ <=> Pyruvate + CO2 + NADPH + H+ (R00216, EC 1.1.1.40). Catalysed by malate dehydrogenase (oxaloacetate-decarboxylating)(NADP+): NR989_10600.
(4) Pyruvate => Phosphoenolpyruvate. Reaction R00206. No gene is listed for this step.

Further reactions:
* Acetyl-CoA => Malonyl-CoA. ATP + Acetyl-CoA + HCO3- <=> ADP + Orthophosphate + Malonyl-CoA (R00742, EC 6.4.1.2). Catalysed by acetyl-CoA carboxylase, biotin carboxylase subunit: accC (NR989_09320); acetyl-CoA carboxylase carboxyl transferase subunit alpha: NR989_05935; acetyl-CoA carboxylase carboxyl transferase subunit beta: accD (NR989_07775); acetyl-CoA carboxylase biotin carboxyl carrier protein: accB (NR989_09315).
* Pyruvate => Phosphoenolpyruvate. ATP + Pyruvate + H2O <=> AMP + Phosphoenolpyruvate + Orthophosphate (R00199, EC 2.7.9.2). Catalysed by pyruvate, water dikinase: ppsA (NR989_08565).
* Acetate => Acetyl-CoA. ATP + Acetate + CoA <=> AMP + Diphosphate + Acetyl-CoA (R00235, EC 6.2.1.1). Catalysed by acetyl-CoA synthetase: acs (NR989_05095).
* 10-Formyltetrahydrofolate => 5,10-Methenyltetrahydrofolate. 5,10-Methenyltetrahydrofolate + H2O <=> 10-Formyltetrahydrofolate + H+ (R01655, EC 3.5.4.9). Catalysed by methylenetetrahydrofolate dehydrogenase (NADP+) / methenyltetrahydrofolate cyclohydrolase: folD (NR989_04120).
* 5,10-Methenyltetrahydrofolate => 5,10-Methylenetetrahydrofolate. 5,10-Methylenetetrahydrofolate + NADP+ <=> 5,10-Methenyltetrahydrofolate + NADPH (R01220, EC 1.5.1.5). Catalysed by methylenetetrahydrofolate dehydrogenase (NADP+) / methenyltetrahydrofolate cyclohydrolase: folD.
* 5,10-Methylenetetrahydrofolate => 5-Methyltetrahydrofolate. 5-Methyltetrahydrofolate + NAD+ <=> 5,10-Methylenetetrahydrofolate + NADH + H+ (R07168, EC 1.5.1.54). Catalysed by methylenetetrahydrofolate reductase (NADH): metF (NR989_09880).
* L-Serine => O-Acetyl-L-serine. L-Serine + Acetyl-CoA <=> O-Acetyl-L-serine + CoA (R00586, EC 2.3.1.30). Catalysed by serine O-acetyltransferase: cysE (NR989_08225).
* D-Ribose 5-phosphate <=> 5-Phospho-alpha-D-ribose 1-diphosphate. ATP + D-Ribose 5-phosphate <=> AMP + 5-Phospho-alpha-D-ribose 1-diphosphate (R01049, EC 2.7.6.1). Catalysed by ribose-phosphate pyrophosphokinase: NR989_02280.
* (Z)-But-2-ene-1,2,3-tricarboxylate <=> (2S,3R)-3-Hydroxybutane-1,2,3-tricarboxylate. (2S,3R)-3-Hydroxybutane-1,2,3-tricarboxylate <=> (Z)-But-2-ene-1,2,3-tricarboxylate + H2O (R04425, EC 4.2.1.99). Catalysed by aconitate hydratase 2 / 2-methylisocitrate dehydratase: NR989_05235.
* Pyruvate => Acetyl-CoA. Pyruvate + CoA + NAD+ <=> Acetyl-CoA + CO2 + NADH + H+ (R00209, EC 1.2.1.104). Catalysed by pyruvate dehydrogenase E1 component: aceE (NR989_06555); dihydrolipoyl dehydrogenase: NR989_03485, lpdA; pyruvate dehydrogenase E2 component (dihydrolipoyllysine-residue acetyltransferase): aceF (NR989_06550).
* 2-Oxoglutarate => Succinyl-CoA. 2-Oxoglutarate + CoA + NAD+ <=> Succinyl-CoA + CO2 + NADH + H+ (R08549, EC 1.2.1.105). Catalysed by dihydrolipoyl dehydrogenase: NR989_03485, lpdA.
* alpha-D-Glucose 6-phosphate <=> beta-D-Fructose 6-phosphate (R02740, EC 5.3.1.9). Catalysed by glucose-6-phosphate isomerase: pgi.
* L-Serine => Ammonia + Pyruvate. L-Serine <=> Pyruvate + Ammonia (R00220, EC 4.3.1.19). Catalysed by threonine dehydratase: ilvA (NR989_07270).
* Links beta-D-Glucose and D-Glucono-1,5-lactone. beta-D-Glucose + NAD+ <=> D-Glucono-1,5-lactone + NADH + H+ (R01520, EC 1.1.1.47). Catalysed by glucose 1-dehydrogenase: NR989_08460.
* Links beta-D-Glucose and D-Glucono-1,5-lactone. beta-D-Glucose + NADP+ <=> D-Glucono-1,5-lactone + NADPH + H+ (R01521, EC 1.1.1.47). Catalysed by glucose 1-dehydrogenase: NR989_08460.

Modules complete in this genome:
* Citrate cycle, first carbon oxidation, oxaloacetate => 2-oxoglutarate (M00010)
* Glycolysis, core module involving three-carbon compounds (M00002)
* PRPP biosynthesis, ribose-5P => PRPP (M00005)
* Pentose phosphate pathway, oxidative phase, glucose-6P => ribulose-5P (M00006)
* Glycolysis (Embden-Meyerhof pathway), glucose => pyruvate (M00001)
* Glycine cleavage system (M00621)
* Pyruvate oxidation, pyruvate => acetyl-CoA (M00307)
